A KEGG organism pathway
Organism: Actinomyces israelii (Prokaryotes > Bacteria > Actinomycetota > Actinomyces) (part 1 of 2)
The steps and any description are KEGG's general ones. This genome's genes are matched to them by orthology.

## Reaction sequence 1
Step 1: Pyruvate <=> (S)-2-Acetolactate. (S)-2-Acetolactate + CO2 <=> 2 Pyruvate (R00226, EC 2.2.1.6). Catalysed by acetolactate synthase I/II/III large subunit: ilvB1 (AIF0345_1249), ilvB1 (NCTC12972_00405); acetolactate synthase I/III small subunit: ilvH (AIF0345_1250), ilvH (NCTC12972_00406).
Step 2: (S)-2-Acetolactate <=> 3-Hydroxy-3-methyl-2-oxobutanoic acid (R05071, EC 1.1.1.86). Catalysed by ketol-acid reductoisomerase: ilvC (AIF0345_1251), ilvC (NCTC12972_00407).
Step 3: 3-Hydroxy-3-methyl-2-oxobutanoic acid <=> (R)-2,3-Dihydroxy-3-methylbutanoate. (R)-2,3-Dihydroxy-3-methylbutanoate + NADP+ <=> 3-Hydroxy-3-methyl-2-oxobutanoic acid + NADPH + H+ (R04440, EC 1.1.1.86). Catalysed by ketol-acid reductoisomerase: ilvC.
* Alternative to steps 2-3: (S)-2-Acetolactate => (R)-2,3-Dihydroxy-3-methylbutanoate. (R)-2,3-Dihydroxy-3-methylbutanoate + NADP+ <=> (S)-2-Acetolactate + NADPH + H+ (R04439, EC 1.1.1.86). Catalysed by ketol-acid reductoisomerase: ilvC.
Step 4: (R)-2,3-Dihydroxy-3-methylbutanoate <=> 3-Methyl-2-oxobutanoic acid. (R)-2,3-Dihydroxy-3-methylbutanoate <=> 3-Methyl-2-oxobutanoic acid + H2O (R04441, EC 4.2.1.9). Catalysed by dihydroxy-acid dehydratase: ilvD (AIF0345_0588), ilvD (NCTC12972_00044).
Step 5: 3-Methyl-2-oxobutanoic acid <=> L-Valine. L-Valine + 2-Oxoglutarate <=> 3-Methyl-2-oxobutanoic acid + L-Glutamate (R01214, EC 2.6.1.42). Catalysed by branched-chain amino acid aminotransferase: ilvE (AIF0345_1277), ilvE (NCTC12972_00413).
Step 6: New starting compound: 2-Oxobutanoate <=> (S)-2-Aceto-2-hydroxybutanoate. Pyruvate + 2-Oxobutanoate <=> (S)-2-Aceto-2-hydroxybutanoate + CO2 (R08648, EC 2.2.1.6). Catalysed by acetolactate synthase I/II/III large subunit: ilvB1; acetolactate synthase I/III small subunit: ilvH.
Step 7: (S)-2-Aceto-2-hydroxybutanoate <=> (R)-3-Hydroxy-3-methyl-2-oxopentanoate (R05069, EC 1.1.1.86). Catalysed by ketol-acid reductoisomerase: ilvC.
Step 8: (R)-3-Hydroxy-3-methyl-2-oxopentanoate <=> (R)-2,3-Dihydroxy-3-methylpentanoate. (R)-2,3-Dihydroxy-3-methylpentanoate + NADP+ <=> (R)-3-Hydroxy-3-methyl-2-oxopentanoate + NADPH + H+ (R05068, EC 1.1.1.86). Catalysed by ketol-acid reductoisomerase: ilvC.
Step 9: (R)-2,3-Dihydroxy-3-methylpentanoate <=> (S)-3-Methyl-2-oxopentanoic acid. (R)-2,3-Dihydroxy-3-methylpentanoate <=> (S)-3-Methyl-2-oxopentanoic acid + H2O (R05070, EC 4.2.1.9). Catalysed by dihydroxy-acid dehydratase: ilvD.
Step 10: (S)-3-Methyl-2-oxopentanoic acid <=> L-Isoleucine. L-Isoleucine + 2-Oxoglutarate <=> (S)-3-Methyl-2-oxopentanoic acid + L-Glutamate (R02199, EC 2.6.1.42). Catalysed by branched-chain amino acid aminotransferase: ilvE.

## Reaction sequence 2
Step 1: 5-Phospho-alpha-D-ribose 1-diphosphate <=> 1-(5-Phospho-D-ribosyl)-ATP. 1-(5-Phospho-D-ribosyl)-ATP + Diphosphate <=> ATP + 5-Phospho-alpha-D-ribose 1-diphosphate (R01071, EC 2.4.2.17). Catalysed by ATP phosphoribosyltransferase: hisG (AIF0345_1662), hisG (NCTC12972_00828).
Step 2: 1-(5-Phospho-D-ribosyl)-ATP <=> Phosphoribosyl-AMP. 1-(5-Phospho-D-ribosyl)-ATP + H2O <=> Phosphoribosyl-AMP + Diphosphate (R04035, EC 3.6.1.31). Catalysed by phosphoribosyl-ATP pyrophosphohydrolase: hisE (AIF0345_1663), hisE (NCTC12972_00829).
Step 3: Phosphoribosyl-AMP <=> 5-(5-Phospho-D-ribosylaminoformimino)-1-(5-phosphoribosyl)-imidazole-4-carboxamide. Phosphoribosyl-AMP + H2O <=> 5-(5-Phospho-D-ribosylaminoformimino)-1-(5-phosphoribosyl)-imidazole-4-carboxamide (R04037, EC 3.5.4.19). Catalysed by phosphoribosyl-AMP cyclohydrolase: hisI (AIF0345_1801), NCTC12972_00915.
Step 4: 5-(5-Phospho-D-ribosylaminoformimino)-1-(5-phosphoribosyl)-imidazole-4-carboxamide <=> N-(5'-Phospho-D-1'-ribulosylformimino)-5-amino-1-(5''-phospho-D-ribosyl)-4-imidazolecarboxamide (R04640, EC 5.3.1.16). Catalysed by phosphoribosyl isomerase A: priA_1 (NCTC12972_00638).
Step 5: N-(5'-Phospho-D-1'-ribulosylformimino)-5-amino-1-(5''-phospho-D-ribosyl)-4-imidazolecarboxamide <=> D-erythro-1-(Imidazol-4-yl)glycerol 3-phosphate. N-(5'-Phospho-D-1'-ribulosylformimino)-5-amino-1-(5''-phospho-D-ribosyl)-4-imidazolecarboxamide + L-Glutamine <=> D-erythro-1-(Imidazol-4-yl)glycerol 3-phosphate + 1-(5'-Phosphoribosyl)-5-amino-4-imidazolecarboxamide + L-Glutamate (R04558, EC 4.3.2.10). Catalysed by imidazole glycerol-phosphate synthase subunit HisF: hisF (AIF0345_1804), hisF (NCTC12972_00918); imidazole glycerol-phosphate synthase subunit HisH: hisH (AIF0345_1201), hisH (NCTC12972_00637).
Step 6: D-erythro-1-(Imidazol-4-yl)glycerol 3-phosphate <=> 3-(Imidazol-4-yl)-2-oxopropyl phosphate. D-erythro-1-(Imidazol-4-yl)glycerol 3-phosphate <=> 3-(Imidazol-4-yl)-2-oxopropyl phosphate + H2O (R03457, EC 4.2.1.19). Catalysed by imidazoleglycerol-phosphate dehydratase: hisB (AIF0345_1198), hisB (NCTC12972_00634).
Step 7: 3-(Imidazol-4-yl)-2-oxopropyl phosphate <=> L-Histidinol phosphate. L-Histidinol phosphate + 2-Oxoglutarate <=> 3-(Imidazol-4-yl)-2-oxopropyl phosphate + L-Glutamate (R03243, EC 2.6.1.9). Catalysed by histidinol-phosphate aminotransferase: pat (AIF0345_0135), hisC (AIF0345_1197), hisC (NCTC12972_00633), pat (NCTC12972_01867).
Step 8: L-Histidinol phosphate <=> L-Histidinol. L-Histidinol phosphate + H2O <=> L-Histidinol + Orthophosphate (R03013, EC 3.1.3.15). Catalysed by histidinol-phosphatase: hisN (AIF0345_0889), hisN (NCTC12972_00244).
Step 9: L-Histidinol <=> L-Histidinal. L-Histidinol + NAD+ <=> L-Histidinal + NADH + H+ (R03012, EC 1.1.1.23). Catalysed by histidinol dehydrogenase: hisD (AIF0345_2014), hisD (NCTC12972_00629).
Step 10: L-Histidinal <=> L-Histidine. L-Histidinal + H2O + NAD+ <=> L-Histidine + NADH + H+ (R01163, EC 1.1.1.23). Catalysed by histidinol dehydrogenase: hisD.

## Reaction sequence 3
Step 1: D-Glyceraldehyde 3-phosphate + Pyruvate <=> 1-Deoxy-D-xylulose 5-phosphate. Pyruvate + D-Glyceraldehyde 3-phosphate <=> 1-Deoxy-D-xylulose 5-phosphate + CO2 (R05636, EC 2.2.1.7). Catalysed by 1-deoxy-D-xylulose-5-phosphate synthase: dxs (AIF0345_1546), dxs (NCTC12972_00740).
Step 2: 1-Deoxy-D-xylulose 5-phosphate <=> 2-C-Methyl-D-erythritol 4-phosphate. 2-C-Methyl-D-erythritol 4-phosphate + NADP+ <=> 1-Deoxy-D-xylulose 5-phosphate + NADPH + H+ (R05688, EC 1.1.1.267). Catalysed by 1-deoxy-D-xylulose-5-phosphate reductoisomerase: dxr (AIF0345_2112), dxr (NCTC12972_01158).
Step 3: 2-C-Methyl-D-erythritol 4-phosphate <=> 4-(Cytidine 5'-diphospho)-2-C-methyl-D-erythritol. 2-C-Methyl-D-erythritol 4-phosphate + CTP <=> 4-(Cytidine 5'-diphospho)-2-C-methyl-D-erythritol + Diphosphate (R05633, EC 2.7.7.60). Catalysed by 2-C-methyl-D-erythritol 4-phosphate cytidylyltransferase: ispD (AIF0345_0381), ispD (NCTC12972_02129).
Step 4: 4-(Cytidine 5'-diphospho)-2-C-methyl-D-erythritol <=> 2-Phospho-4-(cytidine 5'-diphospho)-2-C-methyl-D-erythritol. 4-(Cytidine 5'-diphospho)-2-C-methyl-D-erythritol + ATP <=> 2-Phospho-4-(cytidine 5'-diphospho)-2-C-methyl-D-erythritol + ADP (R05634, EC 2.7.1.148). Catalysed by 4-diphosphocytidyl-2-C-methyl-D-erythritol kinase: ispE (AIF0345_0551), ispE (NCTC12972_00001).
Step 5: 2-Phospho-4-(cytidine 5'-diphospho)-2-C-methyl-D-erythritol <=> 2-C-Methyl-D-erythritol 2,4-cyclodiphosphate. 2-Phospho-4-(cytidine 5'-diphospho)-2-C-methyl-D-erythritol <=> 2-C-Methyl-D-erythritol 2,4-cyclodiphosphate + CMP (R05637, EC 4.6.1.12). Catalysed by 2-C-methyl-D-erythritol 2,4-cyclodiphosphate synthase: ispF (AIF0345_2993), ispF (NCTC12972_01762).
Step 6: 2-C-Methyl-D-erythritol 2,4-cyclodiphosphate <=> 1-Hydroxy-2-methyl-2-butenyl 4-diphosphate. 2-C-Methyl-D-erythritol 2,4-cyclodiphosphate + 2 Reduced ferredoxin <=> 1-Hydroxy-2-methyl-2-butenyl 4-diphosphate + H2O + 2 Oxidized ferredoxin (R08689, EC 1.17.7.1). Catalysed by (E)-4-hydroxy-3-methylbut-2-enyl-diphosphate synthase: ispG (AIF0345_2110), ispG (NCTC12972_01156). Alternatively: 1-Hydroxy-2-methyl-2-butenyl 4-diphosphate + H2O + Oxidized flavodoxin <=> 2-C-Methyl-D-erythritol 2,4-cyclodiphosphate + Reduced flavodoxin (R10859, EC 1.17.7.3). Catalysed by (E)-4-hydroxy-3-methylbut-2-enyl-diphosphate synthase: ispG.
Step 7: 1-Hydroxy-2-methyl-2-butenyl 4-diphosphate <=> Isopentenyl diphosphate. 1-Hydroxy-2-methyl-2-butenyl 4-diphosphate + 2 Reduced ferredoxin + 2 H+ <=> Isopentenyl diphosphate + 2 Oxidized ferredoxin + H2O (R05884, EC 1.17.7.4). Catalysed by 4-hydroxy-3-methylbut-2-en-1-yl diphosphate reductase: ispH2 (AIF0345_0618), ispH (NCTC12972_00066).
Step 8: Isopentenyl diphosphate <=> Dimethylallyl diphosphate (R01123, EC 5.3.3.2). Catalysed by isopentenyl-diphosphate Delta-isomerase: fni (AIF0345_2102).

## Reaction sequence 4
Step 1: Phosphoenolpyruvate + D-Erythrose 4-phosphate <=> 2-Dehydro-3-deoxy-D-arabino-heptonate 7-phosphate. Phosphoenolpyruvate + D-Erythrose 4-phosphate + H2O <=> 2-Dehydro-3-deoxy-D-arabino-heptonate 7-phosphate + Orthophosphate (R01826, EC 2.5.1.54). Catalysed by 3-deoxy-7-phosphoheptulonate synthase: aroH (AIF0345_1877), aroH (NCTC12972_00974).
Step 2: 2-Dehydro-3-deoxy-D-arabino-heptonate 7-phosphate <=> 3-Dehydroquinate. 2-Dehydro-3-deoxy-D-arabino-heptonate 7-phosphate <=> 3-Dehydroquinate + Orthophosphate (R03083, EC 4.2.3.4). Catalysed by shikimate kinase / 3-dehydroquinate synthase: aroB (AIF0345_1612), aroB (NCTC12972_00793).
Step 3: 3-Dehydroquinate <=> 3-Dehydroshikimate. 3-Dehydroquinate <=> 3-Dehydroshikimate + H2O (R03084, EC 4.2.1.10). Catalysed by 3-dehydroquinate dehydratase I: quiB (AIF0345_0576), aroD (NCTC12972_00034).
Step 4: 3-Dehydroshikimate <=> Shikimate. Shikimate + NADP+ <=> 3-Dehydroshikimate + NADPH + H+ (R02413, EC 1.1.1.25). Catalysed by shikimate dehydrogenase: sdhL (AIF0345_3115).
Step 5: Shikimate <=> Shikimate 3-phosphate. ATP + Shikimate <=> ADP + Shikimate 3-phosphate (R02412, EC 2.7.1.71). Catalysed by shikimate kinase: aroK (AIF0345_1613), aroK (NCTC12972_00794); shikimate kinase / 3-dehydroquinate synthase: aroB.
Step 6: Shikimate 3-phosphate <=> 5-O-(1-Carboxyvinyl)-3-phosphoshikimate. Phosphoenolpyruvate + Shikimate 3-phosphate <=> Orthophosphate + 5-O-(1-Carboxyvinyl)-3-phosphoshikimate (R03460, EC 2.5.1.19). Catalysed by 3-phosphoshikimate 1-carboxyvinyltransferase: aroA (AIF0345_0932), aroA (NCTC12972_00263).
Step 7: 5-O-(1-Carboxyvinyl)-3-phosphoshikimate <=> Chorismate. 5-O-(1-Carboxyvinyl)-3-phosphoshikimate <=> Chorismate + Orthophosphate (R01714, EC 4.2.3.5). Catalysed by chorismate synthase: aroC (AIF0345_1611), aroC (NCTC12972_00792).

## Reaction sequence 5
Step 1: L-Aspartate <=> 4-Phospho-L-aspartate. ATP + L-Aspartate <=> ADP + 4-Phospho-L-aspartate (R00480, EC 2.7.2.4). Catalysed by aspartate kinase: ask (AIF0345_3064), lysC (NCTC12972_01796).
Step 2: 4-Phospho-L-aspartate <=> L-Aspartate 4-semialdehyde. L-Aspartate 4-semialdehyde + Orthophosphate + NADP+ <=> 4-Phospho-L-aspartate + NADPH + H+ (R02291, EC 1.2.1.11). Catalysed by aspartate-semialdehyde dehydrogenase: asd (AIF0345_3063), asd (NCTC12972_01795).
Step 3: L-Aspartate 4-semialdehyde <=> L-Homoserine. L-Homoserine + NAD+ <=> L-Aspartate 4-semialdehyde + NADH + H+ (R01773, EC 1.1.1.3). Catalysed by homoserine dehydrogenase: hom (AIF0345_0962), hom (NCTC12972_00287). Alternatively: L-Homoserine + NADP+ <=> L-Aspartate 4-semialdehyde + NADPH + H+ (R01775, EC 1.1.1.3). Catalysed by homoserine dehydrogenase: hom.
Step 4: L-Homoserine <=> O-Phospho-L-homoserine. ATP + L-Homoserine <=> ADP + O-Phospho-L-homoserine (R01771, EC 2.7.1.39). Catalysed by homoserine kinase: thrB (AIF0345_0963), thrB (NCTC12972_00288).
Step 5: O-Phospho-L-homoserine <=> L-Threonine. O-Phospho-L-homoserine + H2O <=> L-Threonine + Orthophosphate (R01466, EC 4.2.3.1). Catalysed by threonine synthase: thrC (AIF0345_3302), thrC (NCTC12972_01908).

## Reaction sequence 6 (genes listed for only part of it)
Step 1: Chorismate <=> Anthranilate. Chorismate + Ammonia <=> Anthranilate + Pyruvate + H2O (R00985, EC 4.1.3.27). Catalysed by anthranilate synthase component I: trpE (AIF0345_1440); anthranilate synthase component II: trpG (AIF0345_1439). Alternatively: Chorismate + L-Glutamine <=> Anthranilate + Pyruvate + L-Glutamate (R00986, EC 4.1.3.27). Catalysed by anthranilate synthase component I: trpE; anthranilate synthase component II: trpG.
Step 2: Anthranilate <=> N-(5-Phospho-D-ribosyl)anthranilate. Reaction R01073. No gene is listed for this step.
Step 3: N-(5-Phospho-D-ribosyl)anthranilate <=> 1-(2-Carboxyphenylamino)-1-deoxy-D-ribulose 5-phosphate (R03509, EC 5.3.1.24). Catalysed by phosphoribosyl isomerase A: priA_1.
Step 4: 1-(2-Carboxyphenylamino)-1-deoxy-D-ribulose 5-phosphate <=> Indoleglycerol phosphate. 1-(2-Carboxyphenylamino)-1-deoxy-D-ribulose 5-phosphate <=> Indoleglycerol phosphate + CO2 + H2O (R03508, EC 4.1.1.48). Catalysed by indole-3-glycerol phosphate synthase: trpC (AIF0345_1800), trpC (NCTC12972_00913).
Step 5: Indoleglycerol phosphate <=> L-Tryptophan. L-Serine + Indoleglycerol phosphate <=> L-Tryptophan + D-Glyceraldehyde 3-phosphate + H2O (R02722, EC 4.2.1.20). Catalysed by tryptophan synthase alpha chain: trpA (AIF0345_1436); tryptophan synthase beta chain: trpB (NCTC12972_01111).

## Reaction sequence 7 (genes listed for only part of it)
Step 1: L-Valine <=> 3-Methyl-2-oxobutanoic acid. Reaction R01214 (ilvE), as in step 5 of reaction sequence 1.
Step 2: 3-Methyl-2-oxobutanoic acid <=> 2-Dehydropantoate. 5,10-Methylenetetrahydrofolate + 3-Methyl-2-oxobutanoic acid + H2O <=> Tetrahydrofolate + 2-Dehydropantoate (R01226, EC 2.1.2.11). Catalysed by 3-methyl-2-oxobutanoate hydroxymethyltransferase: panB (AIF0345_1521), panB (NCTC12972_00722).
Step 3: 2-Dehydropantoate <=> (R)-Pantoate. Reaction R02472. No gene is listed for this step.
Step 4: New starting compound: L-Aspartate <=> beta-Alanine. L-Aspartate <=> beta-Alanine + CO2 (R00489, EC 4.1.1.11). Catalysed by aspartate 1-decarboxylase: panD (AIF0345_2713), panD (NCTC12972_01533).
Step 5: (R)-Pantoate + beta-Alanine <=> Pantothenate. ATP + (R)-Pantoate + beta-Alanine <=> AMP + Diphosphate + Pantothenate (R02473, EC 6.3.2.1). Catalysed by pantoate--beta-alanine ligase: panC (AIF0345_2714), panC (NCTC12972_01534).

## Reaction sequence 8
Step 1: 3-Methyl-2-oxobutanoic acid + Acetyl-CoA <=> alpha-Isopropylmalate. alpha-Isopropylmalate + CoA <=> Acetyl-CoA + 3-Methyl-2-oxobutanoic acid + H2O (R01213, EC 2.3.3.13). Catalysed by 2-isopropylmalate synthase: cimA (AIF0345_1285), leuA (AIF0345_1911), leuA (NCTC12972_01013).
Step 2: alpha-Isopropylmalate <=> (2R,3S)-3-Isopropylmalate. alpha-Isopropylmalate <=> 2-Isopropylmaleate + H2O (R03968, EC 4.2.1.33). Catalysed by 3-isopropylmalate/(R)-2-methylmalate dehydratase large subunit: leuC (AIF0345_2004), leuC (NCTC12972_01132); 3-isopropylmalate/(R)-2-methylmalate dehydratase small subunit: leuD (AIF0345_2003), leuD (NCTC12972_01131). Then: (2R,3S)-3-Isopropylmalate <=> 2-Isopropylmaleate + H2O (R04001, EC 4.2.1.33). Catalysed by 3-isopropylmalate/(R)-2-methylmalate dehydratase large subunit: leuC; 3-isopropylmalate/(R)-2-methylmalate dehydratase small subunit: leuD.
Step 3: (2R,3S)-3-Isopropylmalate => 4-Methyl-2-oxopentanoate. (2R,3S)-3-Isopropylmalate + NAD+ <=> (2S)-2-Isopropyl-3-oxosuccinate + NADH + H+ (R04426, EC 1.1.1.85). Catalysed by 3-isopropylmalate dehydrogenase: leuB (AIF0345_1275), leuB (NCTC12972_00410). Then: 4-Methyl-2-oxopentanoate + CO2 <=> (2S)-2-Isopropyl-3-oxosuccinate (R01652). Non-enzymatic.

## Reaction sequence 9
Step 1: D-Glucose 1-phosphate <=> dTDP-glucose. dTTP + D-Glucose 1-phosphate <=> Diphosphate + dTDP-glucose (R02328, EC 2.7.7.24). Catalysed by glucose-1-phosphate thymidylyltransferase: rmlA (AIF0345_0854), rmlA (NCTC12972_00210).
Step 2: dTDP-glucose <=> dTDP-4-oxo-6-deoxy-D-glucose. dTDP-glucose <=> dTDP-4-oxo-6-deoxy-D-glucose + H2O (R06513, EC 4.2.1.46). Catalysed by dTDP-glucose 4,6-dehydratase: rmlB (AIF0345_0835), rmlB (NCTC12972_00182).
Step 3: dTDP-4-oxo-6-deoxy-D-glucose <=> dTDP-4-dehydro-beta-L-rhamnose (R06514, EC 5.1.3.13). Catalysed by dTDP-4-dehydrorhamnose 3,5-epimerase/reductase: rfbC (NCTC12972_00199).
Step 4: dTDP-4-dehydro-beta-L-rhamnose <=> dTDP-L-rhamnose. dTDP-L-rhamnose + NADP+ <=> dTDP-4-dehydro-beta-L-rhamnose + NADPH + H+ (R02777, EC 1.1.1.133). Catalysed by dTDP-4-dehydrorhamnose 3,5-epimerase/reductase: rfbC.

## Reaction sequence 10
Step 1: Dimethylallyl diphosphate + Isopentenyl diphosphate <=> Geranyl diphosphate. Dimethylallyl diphosphate + Isopentenyl diphosphate <=> Diphosphate + Geranyl diphosphate (R01658, EC 2.5.1.1). Catalysed by geranylgeranyl diphosphate synthase, type I: sdsA (AIF0345_1875), ispB (NCTC12972_00972).
Step 2: Geranyl diphosphate + Isopentenyl diphosphate <=> trans,trans-Farnesyl diphosphate. Geranyl diphosphate + Isopentenyl diphosphate <=> Diphosphate + trans,trans-Farnesyl diphosphate (R02003, EC 2.5.1.10). Catalysed by geranylgeranyl diphosphate synthase, type I: sdsA, ispB.
Step 3: trans,trans-Farnesyl diphosphate + Isopentenyl diphosphate <=> Geranylgeranyl diphosphate. trans,trans-Farnesyl diphosphate + Isopentenyl diphosphate <=> Diphosphate + Geranylgeranyl diphosphate (R02061, EC 2.5.1.29). Catalysed by geranylgeranyl diphosphate synthase, type I: sdsA, ispB.

## Reaction sequence 11
Step 1: L-Serine <=> O-Acetyl-L-serine. L-Serine + Acetyl-CoA <=> O-Acetyl-L-serine + CoA (R00586, EC 2.3.1.30). Catalysed by serine O-acetyltransferase: cysE (AIF0345_2230), cysE (NCTC12972_01222).
Step 2: O-Acetyl-L-serine + Hydrogen sulfide <=> L-Cysteine. O-Acetyl-L-serine + Hydrogen sulfide <=> L-Cysteine + Acetate (R00897, EC 2.5.1.47). Catalysed by cysteine synthase: cysK (AIF0345_2229), cysK1 (NCTC12972_01221).

## Reaction sequence 12 (genes listed for only part of it)
Step 1: L-Glutamate <=> L-Glutamyl-tRNA(Glu). tRNA(Glu) + L-Glutamate + ATP <=> L-Glutamyl-tRNA(Glu) + Diphosphate + AMP (R05578, EC 6.1.1.17). Catalysed by glutamyl-tRNA synthetase: gltX (AIF0345_1135), gltX (NCTC12972_00558).
Step 2: L-Glutamyl-tRNA(Glu) <=> (S)-4-Amino-5-oxopentanoate. L-Glutamyl-tRNA(Glu) + NADPH + H+ <=> (S)-4-Amino-5-oxopentanoate + tRNA(Glu) + NADP+ (R04109, EC 1.2.1.70). Catalysed by glutamyl-tRNA reductase: hemA (AIF0345_3041), hemA (NCTC12972_02072).
Step 3: (S)-4-Amino-5-oxopentanoate <=> 5-Aminolevulinate. 5-Aminolevulinate <=> (S)-4-Amino-5-oxopentanoate (R02272, EC 5.4.3.8). Catalysed by glutamate-1-semialdehyde 2,1-aminomutase: hemL2 (AIF0345_0930), hemL (AIF0345_3048), hemL (NCTC12972_02066).
Step 4: 5-Aminolevulinate <=> Porphobilinogen. 2 5-Aminolevulinate <=> Porphobilinogen + 2 H2O (R00036, EC 4.2.1.24). Catalysed by porphobilinogen synthase: hemB (AIF0345_3047), hemB (NCTC12972_02067).
Step 5: Porphobilinogen <=> Hydroxymethylbilane. 4 Porphobilinogen + H2O <=> Hydroxymethylbilane + 4 Ammonia (R00084, EC 2.5.1.61). Catalysed by hydroxymethylbilane synthase: hemC (AIF0345_3045), hemC (NCTC12972_02069).
Step 6: Hydroxymethylbilane <=> Uroporphyrinogen III. Hydroxymethylbilane <=> Uroporphyrinogen III + H2O (R03165, EC 4.2.1.75). Catalysed by uroporphyrinogen-III synthase: NCTC12972_02068.
Step 7: Uroporphyrinogen III <=> Coproporphyrinogen III. Uroporphyrinogen III <=> Coproporphyrinogen III + 4 CO2 (R03197, EC 4.1.1.37). Catalysed by uroporphyrinogen decarboxylase: hemE (NCTC12972_02071).
Step 8: Coproporphyrinogen III <=> Protoporphyrinogen IX. Reaction R03220 or R06895. No gene is listed for this step.
Step 9: Protoporphyrinogen IX <=> Protoporphyrin. Protoporphyrinogen IX + 3 Oxygen <=> Protoporphyrin + 3 Hydrogen peroxide (R03222, EC 1.3.3.4). Catalysed by protoporphyrinogen/coproporphyrinogen III oxidase: hemY (AIF0345_3044), hemY (NCTC12972_02070). Alternatively: Protoporphyrinogen IX + 3 Quinone <=> Protoporphyrin + 3 Hydroquinone (R09489, EC 1.3.5.3). Catalysed by menaquinone-dependent protoporphyrinogen oxidase: hemG (NCTC12972_00647).
Step 10: Protoporphyrin <=> Heme. Protoporphyrin + Fe2+ <=> Heme + 2 H+ (R00310, EC 4.98.1.1). Catalysed by protoporphyrin/coproporphyrin ferrochelatase: hemH (AIF0345_3040), hemH (NCTC12972_02073).

## Reaction sequence 13 (genes listed for only part of it)
Step 1: L-Aspartate <=> 4-Phospho-L-aspartate. Reaction R00480 (ask, lysC), as in step 1 of reaction sequence 5.
Step 2: 4-Phospho-L-aspartate <=> L-Aspartate 4-semialdehyde. Reaction R02291 (asd), as in step 2 of reaction sequence 5.
Step 3: L-Aspartate 4-semialdehyde <=> (2S,4S)-4-Hydroxy-2,3,4,5-tetrahydrodipicolinate. L-Aspartate 4-semialdehyde + Pyruvate <=> (2S,4S)-4-Hydroxy-2,3,4,5-tetrahydrodipicolinate + H2O (R10147, EC 4.3.3.7). Catalysed by 4-hydroxy-tetrahydrodipicolinate synthase: dapA_1 (AIF0345_0677), yjhH (AIF0345_1096), dapA_2 (AIF0345_1865), dapA_3 (AIF0345_2065), dapA_1 (NCTC12972_00511), dapA_2 (NCTC12972_01136).
Step 4: (2S,4S)-4-Hydroxy-2,3,4,5-tetrahydrodipicolinate <=> 2,3,4,5-Tetrahydrodipicolinate. 2,3,4,5-Tetrahydrodipicolinate + NAD+ + H2O <=> (2S,4S)-4-Hydroxy-2,3,4,5-tetrahydrodipicolinate + NADH + H+ (R04198, EC 1.17.1.8). Catalysed by 4-hydroxy-tetrahydrodipicolinate reductase: dapB (AIF0345_2067), dapB (NCTC12972_01138). Alternatively: 2,3,4,5-Tetrahydrodipicolinate + NADP+ + H2O <=> (2S,4S)-4-Hydroxy-2,3,4,5-tetrahydrodipicolinate + NADPH + H+ (R04199, EC 1.17.1.8). Catalysed by 4-hydroxy-tetrahydrodipicolinate reductase: dapB.
Step 5: 2,3,4,5-Tetrahydrodipicolinate <=> LL-2,6-Diaminoheptanedioate. Reaction R07613. No gene is listed for this step.
Step 6: LL-2,6-Diaminoheptanedioate <=> meso-2,6-Diaminoheptanedioate (R02735, EC 5.1.1.7). Catalysed by diaminopimelate epimerase: dapF (AIF0345_1174), dapF (NCTC12972_00585).
Step 7: meso-2,6-Diaminoheptanedioate <=> L-Lysine. meso-2,6-Diaminoheptanedioate <=> L-Lysine + CO2 (R00451, EC 4.1.1.20). Catalysed by diaminopimelate decarboxylase: lysA (AIF0345_0955), lysA (NCTC12972_00280).

## Reaction sequence 14 (genes listed for only part of it)
Step 1: Chorismate <=> Isochorismate (R01717, EC 5.4.4.2). Catalysed by menaquinone-specific isochorismate synthase: menF (AIF0345_0735), dhbC (NCTC12972_00133).
Step 2: Isochorismate <=> 2-Succinyl-5-enolpyruvyl-6-hydroxy-3-cyclohexene-1-carboxylate. Isochorismate + 2-Oxoglutarate <=> 2-Succinyl-5-enolpyruvyl-6-hydroxy-3-cyclohexene-1-carboxylate + CO2 (R08165, EC 2.2.1.9). Catalysed by 2-succinyl-5-enolpyruvyl-6-hydroxy-3-cyclohexene-1-carboxylate synthase: menD (AIF0345_0730), menD (NCTC12972_00131).
Step 3: 2-Succinyl-5-enolpyruvyl-6-hydroxy-3-cyclohexene-1-carboxylate <=> (1R,6R)-6-Hydroxy-2-succinylcyclohexa-2,4-diene-1-carboxylate. Reaction R08166. No gene is listed for this step.
Step 4: (1R,6R)-6-Hydroxy-2-succinylcyclohexa-2,4-diene-1-carboxylate <=> 2-Succinylbenzoate. 2-Succinylbenzoate + H2O <=> (1R,6R)-6-Hydroxy-2-succinylcyclohexa-2,4-diene-1-carboxylate (R04031, EC 4.2.1.113). Catalysed by o-succinylbenzoate synthase: menC (AIF0345_0729), ykfB (NCTC12972_00130).
Step 5: 2-Succinylbenzoate <=> 2-Succinylbenzoyl-CoA. ATP + 2-Succinylbenzoate + CoA <=> AMP + Diphosphate + 2-Succinylbenzoyl-CoA (R04030, EC 6.2.1.26). Catalysed by o-succinylbenzoate---CoA ligase: menE (AIF0345_0715), menE (NCTC12972_00123).
Step 6: 2-Succinylbenzoyl-CoA <=> 1,4-Dihydroxy-2-naphthoyl-CoA. 2-Succinylbenzoyl-CoA <=> 1,4-Dihydroxy-2-naphthoyl-CoA + H2O (R07263, EC 4.1.3.36). Catalysed by naphthoate synthase: menB (AIF0345_0724), menB (NCTC12972_00129).
Step 7: 1,4-Dihydroxy-2-naphthoyl-CoA <=> 1,4-Dihydroxy-2-naphthoate. Reaction R07262. No gene is listed for this step.
Step 8: 1,4-Dihydroxy-2-naphthoate + all-trans-Polyprenyl diphosphate <=> Demethylmenaquinol. all-trans-Polyprenyl diphosphate + 1,4-Dihydroxy-2-naphthoate <=> Demethylmenaquinol + Diphosphate + CO2 (R10757, EC 2.5.1.74). Catalysed by 1,4-dihydroxy-2-naphthoate polyprenyltransferase: menA (AIF0345_0717), menA (NCTC12972_00124).
Step 9: Demethylmenaquinol <=> Menaquinol. Demethylmenaquinol + S-Adenosyl-L-methionine <=> Menaquinol + S-Adenosyl-L-homocysteine (R09736, EC 2.1.1.163). Catalysed by demethylmenaquinone methyltransferase / 2-methoxy-6-polyprenyl-1,4-benzoquinol methylase: menG (AIF0345_0736), ubiE (NCTC12972_00134).

## Reaction sequence 15 (genes listed for only part of it)
Step 1: D-Glucose 1-phosphate <=> ADP-glucose. ATP + D-Glucose 1-phosphate <=> Diphosphate + ADP-glucose (R00948, EC 2.7.7.27). Catalysed by glucose-1-phosphate adenylyltransferase: glgC (AIF0345_1898), glgC (NCTC12972_00996).
Step 2: ADP-glucose <=> Amylose. Reaction R02421. No gene is listed for this step.
Step 3: Amylose <=> Starch (R02110, EC 2.4.1.18). Catalysed by 1,4-alpha-glucan branching enzyme: glgB (AIF0345_1050), glgB (NCTC12972_01300).
Step 4: Starch <=> Maltodextrin. Starch + n H2O <=> (n+1) Maltodextrin (R11261, EC 3.2.1.68). Catalysed by isoamylase: glgX_1 (AIF0345_1061), glgX_2 (AIF0345_1554), glgX (NCTC12972_01296), iam (NCTC12972_01649).
Step 5: Maltodextrin <=> 1-alpha-D-[(1->4)-alpha-D-Glucosyl](n-1)-alpha-D-glucopyranoside (R01824, EC 5.4.99.15). Catalysed by (1->4)-alpha-D-glucan 1-alpha-D-glucosylmutase: treY (AIF0345_1553).
Step 6: 1-alpha-D-[(1->4)-alpha-D-Glucosyl](n-1)-alpha-D-glucopyranoside <=> alpha,alpha-Trehalose. 1-alpha-D-[(1->4)-alpha-D-Glucosyl](n-1)-alpha-D-glucopyranoside + H2O <=> alpha,alpha-Trehalose + Maltodextrin (R11256, EC 3.2.1.141). Catalysed by maltooligosyltrehalose trehalohydrolase: treZ (AIF0345_1552).

## Reaction sequence 16 (genes listed for only part of it)
Step 1: Ammonia <=> L-Glutamine. ATP + L-Glutamate + Ammonia <=> ADP + Orthophosphate + L-Glutamine (R00253, EC 6.3.1.2). Catalysed by glutamine synthetase: glnA_1 (AIF0345_1523), glnA_2 (AIF0345_1531), glnA_1 (NCTC12972_00723), glnA_2 (NCTC12972_00729).
Step 2: L-Glutamine <=> Carbamoyl phosphate. 2 ATP + L-Glutamine + HCO3- + H2O <=> 2 ADP + Orthophosphate + L-Glutamate + Carbamoyl phosphate (R00575, EC 6.3.5.5). Catalysed by carbamoyl-phosphate synthase large subunit: carB (AIF0345_1623), carB_1 (NCTC12972_00803), carB_2 (NCTC12972_00804); carbamoyl-phosphate synthase small subunit: carA_2 (AIF0345_1622), carA (NCTC12972_00802).
Step 3: Carbamoyl phosphate <=> L-Citrulline. Carbamoyl phosphate + L-Ornithine <=> Orthophosphate + L-Citrulline (R01398, EC 2.1.3.3). Catalysed by ornithine carbamoyltransferase: argF_1 (AIF0345_1641), argF_2 (AIF0345_3091), argF (NCTC12972_02116).
Step 4: L-Citrulline <=> N-(L-Arginino)succinate. ATP + L-Citrulline + L-Aspartate <=> AMP + Diphosphate + N-(L-Arginino)succinate (R01954, EC 6.3.4.5). Catalysed by argininosuccinate synthase: argG (AIF0345_1230), argG (NCTC12972_00653).
Step 5: N-(L-Arginino)succinate <=> L-Arginine. N-(L-Arginino)succinate <=> Fumarate + L-Arginine (R01086, EC 4.3.2.1). Catalysed by argininosuccinate lyase: argH (AIF0345_1235), argH (NCTC12972_00655).
Step 6: L-Arginine <=> CO2 + Ammonia. Reaction R13308. No gene is listed for this step.

## Reaction sequence 17 (genes listed for only part of it)
Step 1: Acetyl-CoA + Oxaloacetate <=> Citrate. Citrate + CoA <=> Acetyl-CoA + H2O + Oxaloacetate (R00351, EC 2.3.3.1). Catalysed by citrate synthase: gltA2 (AIF0345_0702), gltA2 (NCTC12972_00115).
Step 2: Citrate <=> cis-Aconitate. Citrate <=> cis-Aconitate + H2O (R01325, EC 4.2.1.3). Catalysed by aconitate hydratase: acnA (NCTC12972_00952); aconitate hydratase A / 2-methylisocitrate dehydratase: acnA (AIF0345_1846).
Step 3: cis-Aconitate <=> Isocitrate. Isocitrate <=> cis-Aconitate + H2O (R01900, EC 4.2.1.3). Catalysed by aconitate hydratase: acnA; aconitate hydratase A / 2-methylisocitrate dehydratase: acnA.
Step 4: Isocitrate <=> Glyoxylate. Reaction R00479. No gene is listed for this step.
Step 5: Acetyl-CoA + Glyoxylate => (S)-Malate. Reaction R00472 or R00473 then R10612. No gene is listed for this step.
Step 6: (S)-Malate <=> Oxaloacetate. (S)-Malate + NAD+ <=> Oxaloacetate + NADH + H+ (R00342, EC 1.1.1.37). Catalysed by malate dehydrogenase: mdh (AIF0345_1042), mdh (NCTC12972_00315).

## Reaction sequence 18
Step 1: Chorismate <=> Prephenate (R01715, EC 5.4.99.5). Catalysed by chorismate mutase: tyrA (NCTC12972_01210).
Step 2: Prephenate <=> Phenylpyruvate. Prephenate <=> Phenylpyruvate + H2O + CO2 (R01373, EC 4.2.1.51). Catalysed by prephenate dehydratase: pheA (AIF0345_3133), pheA (NCTC12972_01857).
Step 3: Phenylpyruvate <=> L-Phenylalanine. L-Phenylalanine + 2-Oxoglutarate <=> Phenylpyruvate + L-Glutamate (R00694, EC 2.6.1.1, 2.6.1.9). Catalysed by aspartate aminotransferase: aspC1 (AIF0345_2564), NCTC12972_01503; histidinol-phosphate aminotransferase: pat, hisC.

## Further reactions
* Acetyl-CoA <=> Acetoacetyl-CoA. 2 Acetyl-CoA <=> CoA + Acetoacetyl-CoA (R00238, EC 2.3.1.9). Catalysed by acetyl-CoA C-acetyltransferase: thlA (AIF0345_0592).
* (R)-Mevalonate <=> (R)-5-Phosphomevalonate. ATP + (R)-Mevalonate <=> ADP + (R)-5-Phosphomevalonate (R02245, EC 2.7.1.36). Catalysed by mevalonate kinase: galK_1 (AIF0345_2099).
* Glyoxylate + L-Glutamate <=> 2-Oxoglutarate + Glycine. Glycine + 2-Oxoglutarate <=> Glyoxylate + L-Glutamate (R00372, EC 2.6.1.-). Catalysed by 2-aminoadipate transaminase: lysN (AIF0345_3304), lysN (NCTC12972_01909).
* Glycine <=> L-Serine. 5,10-Methylenetetrahydrofolate + Glycine + H2O <=> Tetrahydrofolate + L-Serine (R00945, EC 2.1.2.1). Catalysed by glycine hydroxymethyltransferase: glyA1 (AIF0345_2319), glyA1 (NCTC12972_00339).
* Glycine <=> Ammonia. Glycine + Tetrahydrofolate + NAD+ <=> 5,10-Methylenetetrahydrofolate + Ammonia + CO2 + NADH + H+ (R01221, EC 1.4.1.27). Catalysed by glycine cleavage system P protein (glycine dehydrogenase): gcvP (AIF0345_1153); dihydrolipoyl dehydrogenase: pdhD (AIF0345_1541), pdhD (NCTC12972_00735); glycine cleavage system T protein (aminomethyltransferase): gcvT_2 (AIF0345_1152); glycine cleavage system H protein: gcvH (AIF0345_1151).
* Riboflavin <=> FMN. ATP + Riboflavin <=> ADP + FMN (R00549, EC 2.7.1.26). Catalysed by riboflavin kinase / FMN adenylyltransferase: ribF (NCTC12972_01142).
* FMN <=> FAD. ATP + FMN <=> Diphosphate + FAD (R00161, EC 2.7.7.2). Catalysed by riboflavin kinase / FMN adenylyltransferase: ribF.
* 2-Methoxy-6-all-trans-polyprenyl-1,4-benzoquinol <=> 5-Methoxy-2-methyl-3-(all-trans-polyprenyl)benzene-1,4-diol. S-Adenosyl-L-methionine + 2-Methoxy-6-all-trans-polyprenyl-1,4-benzoquinol <=> S-Adenosyl-L-homocysteine + 5-Methoxy-2-methyl-3-(all-trans-polyprenyl)benzene-1,4-diol (R09737, EC 2.1.1.201). Catalysed by demethylmenaquinone methyltransferase / 2-methoxy-6-polyprenyl-1,4-benzoquinol methylase: menG, ubiE.
* D-Fructose 6-phosphate <=> D-Mannose 6-phosphate. D-Mannose 6-phosphate <=> D-Fructose 6-phosphate (R00772, EC 5.3.1.8). Catalysed by mannose-6-phosphate isomerase: manA (AIF0345_0855), manA (NCTC12972_00211).
* D-Mannose 6-phosphate <=> D-Mannose 1-phosphate (R01818, EC 5.4.2.8). Catalysed by phosphomannomutase: NCTC12972_00352, NCTC12972_01240.
* D-Mannose 1-phosphate <=> GDP-mannose. GTP + D-Mannose 1-phosphate <=> Diphosphate + GDP-mannose (R00885, EC 2.7.7.13). Catalysed by mannose-1-phosphate guanylyltransferase: rfbM (AIF0345_2308), manC1 (NCTC12972_00345).
* Anthraniloyl-CoA <=> 2-Methylquinolin-4-ol. Anthraniloyl-CoA + 2 Malonyl-CoA <=> 2-Methylquinolin-4-ol + 3 CO2 + 3 CoA (R12049, EC 2.3.1.-). Catalysed by acyl carrier protein: acpM (NCTC12972_00704).
* Indoleglycerol phosphate <=> Indole. Indoleglycerol phosphate <=> Indole + D-Glyceraldehyde 3-phosphate (R02340, EC 4.2.1.20). Catalysed by tryptophan synthase alpha chain: trpA; tryptophan synthase beta chain: trpB.
* L-Methionine <=> S-Adenosyl-L-methionine. Orthophosphate + Diphosphate + S-Adenosyl-L-methionine <=> ATP + L-Methionine + H2O (R00177, EC 2.5.1.6). Catalysed by S-adenosylmethionine synthetase: metK (AIF0345_1629), metK (NCTC12972_00810).
* L-4-Hydroxyphenylglycine + L-Arginine + L-Serine <=> Nocardicin G. 5 ATP + 3 L-4-Hydroxyphenylglycine + L-Arginine + L-Serine + H2O <=> 5 AMP + 5 Diphosphate + Nocardicin G + L-4-Hydroxyphenylglycyl-L-arginine (R10880). Catalysed by MbtH protein: mbtH (AIF0345_2772).
* Fe-coproporphyrin III <=> Heme. Fe-coproporphyrin III + 2 S-Adenosyl-L-methionine <=> Heme + 2 CO2 + 2 5'-Deoxyadenosine + 2 L-Methionine (R12002, EC 1.3.98.6). Catalysed by AdoMet-dependent heme synthase: NCTC12972_02075.
* L-Arogenate <=> L-Phenylalanine. L-Arogenate <=> L-Phenylalanine + H2O + CO2 (R00691, EC 4.2.1.51). Catalysed by prephenate dehydratase: pheA.
* trans,trans-Farnesyl diphosphate <=> di-trans,poly-cis-Undecaprenyl diphosphate. trans,trans-Farnesyl diphosphate + 8 Isopentenyl diphosphate <=> di-trans,poly-cis-Undecaprenyl diphosphate + 8 Diphosphate (R06447, EC 2.5.1.31). Catalysed by undecaprenyl diphosphate synthase: uppS (AIF0345_1909), uppS (NCTC12972_01011).
* Acyl-carrier protein + Malonyl-CoA <=> Malonyl-[acyl-carrier protein]. Malonyl-CoA + Acyl-carrier protein <=> CoA + Malonyl-[acyl-carrier protein] (R01626, EC 2.3.1.39). Catalysed by [acyl-carrier-protein] S-malonyltransferase: fenF (AIF0345_0739), fabD (NCTC12972_00705).
* Ultra-long-chain mono-unsaturated trans-2-enoyl-[acyl-carrier protein] <=> Ultra-long-chain mono-unsaturated acyl-[acyl-carrier protein]. Ultra-long-chain mono-unsaturated acyl-[acyl-carrier protein] + NAD+ <=> Ultra-long-chain mono-unsaturated trans-2-enoyl-[acyl-carrier protein] + NADH + H+ (R13269, EC 1.3.1.118). Catalysed by meromycolic acid enoyl-[acyl-carrier protein] reductase: inhA (NCTC12972_00999).
* Ultra-long-chain di-unsaturated trans-2-enoyl-[acyl-carrier protein] <=> Ultra-long-chain di-unsaturated acyl-[acyl-carrier protein]. Ultra-long-chain di-unsaturated acyl-[acyl-carrier protein] + NAD+ <=> Ultra-long-chain di-unsaturated trans-2-enoyl-[acyl-carrier protein] + NADH + H+ (R13273, EC 1.3.1.118). Catalysed by meromycolic acid enoyl-[acyl-carrier protein] reductase: inhA.
* Acetyl-CoA <=> Malonyl-CoA. ATP + Acetyl-CoA + HCO3- <=> ADP + Orthophosphate + Malonyl-CoA (R00742, EC 6.4.1.2). Catalysed by acetyl-CoA/propionyl-CoA/long-chain acyl-CoA carboxylase, biotin carboxylase, biotin carboxyl carrier protein: purK_2 (AIF0345_1650), accA1 (NCTC12972_00817).
* cis-beta-D-Glucosyl-2-hydroxycinnamate <=> cis-2-Hydroxycinnamate. cis-beta-D-Glucosyl-2-hydroxycinnamate + H2O <=> cis-2-Hydroxycinnamate + D-Glucose (R04998, EC 3.2.1.21). Catalysed by beta-glucosidase: bglB (NCTC12972_02077); beta-glucosidase: bglA (AIF0345_0411).
* Malonyl-CoA <=> Dodecanoyl-[acyl-carrier protein]. Malonyl-CoA + Acetyl-CoA <=> Dodecanoyl-[acyl-carrier protein] (R11671). Catalysed by 3-oxoacyl-[acyl-carrier protein] reductase: fabG_2 (AIF0345_0740), ycdF (AIF0345_1022), fabG_3 (AIF0345_1901); [acyl-carrier-protein] S-malonyltransferase: fenF, fabD.
* L-Aspartate <=> Oxaloacetate. L-Aspartate + 2-Oxoglutarate <=> Oxaloacetate + L-Glutamate (R00355, EC 2.6.1.1). Catalysed by aspartate aminotransferase: aspC1, NCTC12972_01503.
* Phosphoenolpyruvate + Glycerone <=> Pyruvate + Glycerone phosphate (R01012, EC 2.7.1.121). Catalysed by phosphoenolpyruvate---glycerone phosphotransferase subunit DhaK: dhaK (AIF0345_1654), dhaK (NCTC12972_00821).
* Pyruvate <=> Phosphoenolpyruvate. ATP + Pyruvate <=> ADP + Phosphoenolpyruvate (R00200, EC 2.7.1.40). Catalysed by pyruvate kinase: pyk (AIF0345_1796), pyk (NCTC12972_00911).
* Pyruvate <=> Acetyl-CoA. Pyruvate + CoA + NAD+ <=> Acetyl-CoA + CO2 + NADH + H+ (R00209, EC 1.2.1.104). Catalysed by pyruvate dehydrogenase E1 component: aceE (AIF0345_1472), aceE (NCTC12972_00708); dihydrolipoyl dehydrogenase: pdhD; pyruvate dehydrogenase E2 component (dihydrolipoyllysine-residue acetyltransferase): dlaT (NCTC12972_00734).

Name of this pathway: Biosynthesis of secondary metabolites - Actinomyces israelii
KEGG pathway air01110
Class: Pathway map
